A KEGG organism pathway
Organism: Ruegeria sp. YS9 (Prokaryotes > Bacteria > Alphaproteobacteria > Ruegeria)
Projected from a reference pathway through KEGG orthologs, so not all of it need apply to this organism.
Only part of this genome's gene assignments is listed here.

[Genes]
* pnp (NOR97_14165): polyribonucleotide nucleotidyltransferase [K00962; EC 2.7.7.8]
* ruvC (NOR97_03360): crossover junction endodeoxyribonuclease RuvC [K01159; EC 3.1.21.10]
* dnaG (NOR97_05225): DNA primase [K02316; EC 2.7.7.101]
* polA (NOR97_14640): DNA polymerase I [K02335; EC 2.7.7.7]
* dnaE (NOR97_16935): DNA polymerase III subunit alpha [K02337; EC 2.7.7.7]
* dnaN (NOR97_00010): DNA polymerase III subunit beta [K02338; EC 2.7.7.7]
* NOR97_06130: exonuclease domain-containing protein [K02342; EC 2.7.7.7]
* NOR97_13245: DNA polymerase III subunit gamma/tau [K02343; EC 2.7.7.7]
* ruvB (NOR97_03370): holliday junction DNA helicase RuvB [K03551; EC 5.6.2.4]
* recA (NOR97_07800): recombination protein RecA [K03553]
* recO (NOR97_02665): DNA repair protein RecO (recombination protein O) [K03584]
* recF (NOR97_00015): DNA replication and repair protein RecF [K03629]
* recN (NOR97_10645): DNA repair protein RecN (Recombination protein N) [K03631]
* recQ (NOR97_14575): ATP-dependent DNA helicase RecQ [K03654; EC 5.6.2.4]
* recG (NOR97_07315): ATP-dependent DNA helicase RecG [K03655; EC 5.6.2.4]
* NOR97_03335: primosomal protein N' [K04066; EC 5.6.2.4]
* recJ (NOR97_05165): single-stranded-DNA-specific exonuclease [K07462; EC 3.1.-.-]
* addA (NOR97_15295): ATP-dependent helicase/nuclease subunit A [K16898; EC 5.6.2.4, 3.1.-.-]

This pathway is Homologous recombination - Ruegeria sp. YS9.
KEGG pathway ruy03440
Class: Genetic Information Processing > Replication and repair

Homologous recombination (HR) is essential for the accurate repair of DNA double-strand breaks (DSBs), potentially lethal lesions. HR takes place in the late S-G2 phase of the cell cycle and involves the generation of a single-stranded region of DNA, followed by strand invasion, formation of a Holliday junction, DNA synthesis using the intact strand as a template, branch migration and resolution. It is investigated that RecA/Rad51 family proteins play a central role. The breast cancer susceptibility protein Brca2 and the RecQ helicase BLM (Bloom syndrome mutated) are tumor suppressors that maintain genome integrity, at least in part, through HR.
